One subsystem of AGORA2 Klebsiella pneumoniae 500 1420, a genome-scale metabolic model of Klebsiella pneumoniae 500 1420, version 2.01: 18 reactions and 27 genes.
Reactions are grouped by the subsystem they have in other AGORA2 strains.

1. ATP:2-deoxy-5-hydroxymethylcytidine-5-diphosphate phosphotransferase
   2-Deoxy-5-hydroxymethylcytidine-5-diphosphate + ATP <-> 2-Deoxy-5-hydroxymethylcytidine-5-triphosphate + ADP  (cytoplasm)
   Genes: WP_004144312.1

2. Cytosine Deaminase, EC 3.5.4.1
   cytosine + H2O + H+ -> Ammonium + uracil  (cytoplasm)
   Genes: J052_RS18945 or WP_002920241.1 or J052_RS01875 or J052_RS11115 or WP_002894156.1 or WP_002912441.1

3. Pyrimidine-Nucleoside Phosphorylase (Uracil), EC 2.4.2.2, 2.4.2.3
   phosphate + Uridine <-> alpha-D-Ribose 1-phosphate + uracil  (cytoplasm)
   Genes: J052_RS25635 or WP_002883419.1

4. dCTP aminohydrolase (dUMP-forming)
   dCTP + 2 H2O -> dUMP + Ammonium + Diphosphate  (cytoplasm)
   Genes: J052_RS08065 or WP_002912869.1

5. 5-Nucleotidase (dUMP), EC 3.1.3.5, 3.1.3.89
   dUMP + H2O -> Deoxyuridine + phosphate  (cytoplasm)
   Genes: J052_RS20265 or J052_RS26110 or J052_RS05455

6. Dihydropyrimidinase (5, 6-Dihydrouracil), EC 3.5.2.2
   5,6-dihydrouracil + H2O -> N-carbamoyl-beta-alaninate + H+  (cytoplasm)
   Genes: J052_RS13420 or J052_RS27865 or J052_RS07875 or J052_RS26820

7. B-Ureidopropionase, EC 3.5.1.6
   N-carbamoyl-beta-alaninate + H2O + 2 H+ -> beta-alanine + CO2 + Ammonium  (cytoplasm)
   Genes: J052_RS16995

8. Dihydropyrimidinase (Dihydrothymine), EC 3.5.2.2
   5,6-dihydrothymine + H2O -> 3-Ureidoisobutyrate + H+  (cytoplasm)
   Genes: J052_RS27865 or J052_RS13420 or J052_RS07875 or J052_RS26820

9. Beta-Ureidopropionase (D-3-Amino-Isobutanoate Forming)
   3-Ureidoisobutyrate + H2O + 2 H+ -> D-3-Amino-isobutanoate + CO2 + Ammonium  (cytoplasm)
   Genes: J052_RS16995

10. DUTP Diphosphatase, EC 3.6.1.-, 3.6.1.23, 3.6.1.9
   dUTP + H2O -> dUMP + H+ + Diphosphate  (cytoplasm)
   Genes: J052_RS00665 or WP_004145270.1 or WP_004141974.1 or J052_RS03465 or WP_004144532.1

11. 5-Methylcytosine aminohydrolase, EC 3.5.4.1
   5-Methylcytosine + H2O + H+ -> Ammonium + Thymine  (cytoplasm)
   Genes: J052_RS11115 or WP_002894156.1 or J052_RS18945 or J052_RS01875 or WP_002920241.1 or WP_002912441.1

12. Thymidine Phosphorylase, EC 2.4.2.2, 2.4.2.4
   phosphate + Thymidine <-> 2-Deoxy-D-ribose 1-phosphate + Thymine  (cytoplasm)
   Genes: WP_002887787.1 or J052_RS22855

13. 5-Nucleotidase (UMP), EC 3.1.3.5
   H2O + UMP -> phosphate + Uridine  (cytoplasm)
   Genes: J052_RS20265 or J052_RS26110

14. 5-Nucleotidase (dCMP), EC 3.1.3.5, 3.1.3.89
   dCMP + H2O -> Deoxycytidine + phosphate  (cytoplasm)
   Genes: J052_RS26110 or J052_RS20265

15. Deoxycytidine Deaminase, EC 3.5.4.5
   Deoxycytidine + H2O + H+ -> Deoxyuridine + Ammonium  (cytoplasm)
   Genes: J052_RS08065 or WP_002912869.1 or J052_RS20145

16. 5-Nucleotidase (CMP), EC 3.1.3.5, 3.1.3.91
   CMP + H2O -> Cytidine + phosphate  (cytoplasm)
   Genes: J052_RS20265 or J052_RS26110

17. Cytidine Deaminase, EC 3.5.4.5
   Cytidine + H2O + H+ -> Ammonium + Uridine  (cytoplasm)
   Genes: J052_RS08065 or WP_002912869.1 or J052_RS20145

18. 5-Nucleotidase (dTMP), EC 3.1.3.35, 3.1.3.5, 3.1.3.89
   dTMP + H2O -> phosphate + Thymidine  (cytoplasm)
   Genes: J052_RS20265 or J052_RS26110

Genes: WP_004144312.1, J052_RS16995, J052_RS18945, WP_002920241.1, J052_RS01875, J052_RS11115, WP_002894156.1, WP_002912441.1, J052_RS08065, WP_002912869.1, J052_RS20145, J052_RS13420, J052_RS27865, J052_RS07875, J052_RS26820, J052_RS00665, WP_004145270.1, WP_004141974.1, J052_RS03465, WP_004144532.1, J052_RS20265, J052_RS26110, J052_RS05455, J052_RS25635, WP_002883419.1, WP_002887787.1, J052_RS22855

Subsystem: Pyrimidine catabolism